# Mycolic acid biosynthesis - Corynebacterium diphtheriae 241
KEGG pathway cdp00074
Organism: Corynebacterium diphtheriae 241 (Prokaryotes > Bacteria > Actinomycetota > Corynebacterium)
The steps and any description are KEGG's general ones. This genome's genes are matched to them by orthology.
Class: Metabolism > Lipid metabolism

[Mycolic acid biosynthesis, meromycolic acid + alpha-carboxyacyl-CoA + trehalose => TMM => TDM/mAGP/GMM (module M00887, complete in this genome)]
(1) Very-long-chain acyl-CoA => Very-long-chain alpha-carboxyacyl-CoA. ATP + Very-long-chain acyl-CoA + HCO3- <=> ADP + Orthophosphate + Very-long-chain alpha-carboxyacyl-CoA (R13256, EC 6.4.1.-). Catalysed by acetyl-CoA/propionyl-CoA/long-chain acyl-CoA carboxylase, biotin carboxylase, biotin carboxyl carrier protein: accBC (CD241_0589); long-chain acyl-CoA carboxylase carboxyl transferase subunit: pccB2 (CD241_2077); propionyl-CoA/long-chain acyl-CoA carboxylase carboxyl transferase subunit: accD1 (CD241_0598), pccB1 (CD241_0600); acyl-CoA carboxylase epsilon subunit: CD241_0597.
(2) New starting compound: Meromycolic acid => Meromycoloyl-[acp Pks13]. ATP + Meromycolic acid + Acyl-carrier protein <=> AMP + Diphosphate + Meromycoloyl-[acp Pks13] (R13274, EC 6.2.1.-). Catalysed by fatty acyl-AMP ligase FadD32: fadD1 (CD241_2079).
(3) Meromycoloyl-[acp Pks13] + Very-long-chain alpha-carboxyacyl-CoA + alpha,alpha-Trehalose => Trehalose mycolic-beta-ketoester. Meromycoloyl-[acp] + Very-long-chain alpha-carboxyacyl-CoA + alpha,alpha-Trehalose <=> Trehalose mycolic-beta-ketoester + CoA + CO2 + Acyl-carrier protein (R13275). Catalysed by polyketide synthase 13: pks13 (CD241_2078).
(4) Trehalose mycolic-beta-ketoester => Trehalose monomycolate. Trehalose monomycolate + NADP+ <=> Trehalose mycolic-beta-ketoester + NADPH + H+ (R13276). Catalysed by mycolic acid reductase: cmrA (CD241_1741).
(5) Trehalose monomycolate => Trehalose dimycolate. 2 Trehalose monomycolate <=> alpha,alpha-Trehalose + Trehalose dimycolate (R13277, EC 2.3.1.122). Catalysed by diacylglycerol O-acyltransferase / trehalose O-mycolyltransferase / mycolyltransferase Ag85: cmtB (CD241_2083).
(6) From the product of step 4: Trehalose monomycolate => mAGP. Trehalose monomycolate + AGP <=> alpha,alpha-Trehalose + mAGP (R13278, EC 2.3.1.-). Catalysed by diacylglycerol O-acyltransferase / trehalose O-mycolyltransferase / mycolyltransferase Ag85: cmtB.
(7) From the product of step 4: Trehalose monomycolate + D-Glucose => Glucose monomycolate. Trehalose monomycolate + D-Glucose <=> alpha,alpha-Trehalose + Glucose monomycolate (R13280, EC 2.3.1.-). Catalysed by diacylglycerol O-acyltransferase / trehalose O-mycolyltransferase / mycolyltransferase Ag85: cmtB.

[Further reactions]
Acetyl-CoA => Malonyl-CoA. ATP + Acetyl-CoA + HCO3- <=> ADP + Orthophosphate + Malonyl-CoA (R00742, EC 6.4.1.2). Catalysed by acetyl-CoA/propionyl-CoA/long-chain acyl-CoA carboxylase, biotin carboxylase, biotin carboxyl carrier protein: accBC.
Malonyl-CoA + Acyl-carrier protein => Malonyl-[acyl-carrier protein]. Malonyl-CoA + Acyl-carrier protein <=> CoA + Malonyl-[acyl-carrier protein] (R01626, EC 2.3.1.-). Catalysed by fatty acid synthase, bacteria type: fas (CD241_1752).
Apo-[acyl-carrier protein] => Acyl-carrier protein. CoA + Apo-[acyl-carrier protein] <=> Adenosine 3',5'-bisphosphate + Acyl-carrier protein (R01625, EC 2.7.8.7). Catalysed by holo-[acyl-carrier protein] synthase: acpS (CD241_1751); enterobactin synthetase component D / holo-[acyl-carrier protein] synthase: pptA (CD241_1418).

[Other genes on the map]
CD241_1625: acyl carrier protein [K02078]

[Modules complete in this genome]
Mycolic acid biosynthesis, meromycolic acid + alpha-carboxyacyl-CoA + trehalose => TMM => TDM/mAGP/GMM (M00887)
